A KEGG organism pathway
Organism: Pseudomonas putida ND6 (Prokaryotes > Bacteria > other Gammaproteobacteria > Pseudomonas)
Genes are placed on KEGG's reference pathway by orthology. The organism may not use every step.

[Reactions]
  Bromoxynil => 3,5-Dibromo-4-hydroxybenzamide. Bromoxynil + H2O <=> 3,5-Dibromo-4-hydroxybenzamide (R07780, EC 4.2.1.84). Catalysed by nitrile hydratase subunit alpha: YSA_10157; nitrile hydratase subunit beta: YSA_10156.
  2-Fluorobenzoate => 2-Fluorocyclohexadiene-cis,cis-1,2-diol-1-carboxylate. 2-Fluorobenzoate + NADH + H+ + Oxygen <=> 2-Fluorocyclohexadiene-cis,cis-1,2-diol-1-carboxylate + NAD+ (R08100, EC 1.14.12.10). Catalysed by benzoate/toluate 1,2-dioxygenase subunit alpha: YSA_10646; benzoate/toluate 1,2-dioxygenase subunit beta: YSA_10647; benzoate/toluate 1,2-dioxygenase reductase component: YSA_10649.
  2-Fluorobenzoate => 6-Fluorocyclohexadiene-cis,cis-1,2-diol-1-carboxylate. 2-Fluorobenzoate + NADH + H+ + Oxygen <=> 6-Fluorocyclohexadiene-cis,cis-1,2-diol-1-carboxylate + NAD+ (R08101, EC 1.14.12.10). Catalysed by benzoate/toluate 1,2-dioxygenase subunit alpha: YSA_10646; benzoate/toluate 1,2-dioxygenase subunit beta: YSA_10647; benzoate/toluate 1,2-dioxygenase reductase component: YSA_10649.
  3-Fluorocatechol => 2-Fluoro-cis,cis-muconate. 3-Fluorocatechol + Oxygen <=> 2-Fluoro-cis,cis-muconate (R08114, EC 1.13.11.1). Catalysed by catechol 1,2-dioxygenase: catA (ND015), YSA_09465, YSA_10654, YSA_10930.
  4-Fluorocatechol => 3-Fluoro-cis,cis-muconate. 4-Fluorocatechol + Oxygen <=> 3-Fluoro-cis,cis-muconate (R08115, EC 1.13.11.1). Catalysed by catechol 1,2-dioxygenase: catA, YSA_09465, YSA_10654, YSA_10930.
  3-Fluoro-cis,cis-muconate <=> 4-Fluoromuconolactone (R08116, EC 5.5.1.1). Catalysed by muconate cycloisomerase: YSA_09461, YSA_10925.
  3-Fluorobenzoate => 3-Fluorocyclohexadiene-cis,cis-1,2-diol-1-carboxylate. 3-Fluorobenzoate + NADH + Oxygen + H+ <=> 3-Fluorocyclohexadiene-cis,cis-1,2-diol-1-carboxylate + NAD+ (R08108, EC 1.14.12.10). Catalysed by benzoate/toluate 1,2-dioxygenase subunit alpha: YSA_10646; benzoate/toluate 1,2-dioxygenase subunit beta: YSA_10647; benzoate/toluate 1,2-dioxygenase reductase component: YSA_10649.
  3-Fluorocyclohexadiene-cis,cis-1,2-diol-1-carboxylate => 3-Fluorocatechol. 3-Fluorocyclohexadiene-cis,cis-1,2-diol-1-carboxylate + NAD+ <=> 3-Fluorocatechol + NADH + CO2 + H+ (R08111, EC 1.3.1.25). Catalysed by dihydroxycyclohexadiene carboxylate dehydrogenase: YSA_10652.
  3-Fluorobenzoate => 5-Fluorocyclohexadiene-cis,cis-1,2-diol-1-carboxylate. 3-Fluorobenzoate + NADH + H+ + Oxygen <=> 5-Fluorocyclohexadiene-cis,cis-1,2-diol-1-carboxylate + NAD+ (R08109, EC 1.14.12.10). Catalysed by benzoate/toluate 1,2-dioxygenase subunit alpha: YSA_10646; benzoate/toluate 1,2-dioxygenase subunit beta: YSA_10647; benzoate/toluate 1,2-dioxygenase reductase component: YSA_10649.
  5-Fluorocyclohexadiene-cis,cis-1,2-diol-1-carboxylate => 4-Fluorocatechol. 5-Fluorocyclohexadiene-cis,cis-1,2-diol-1-carboxylate + NAD+ <=> 4-Fluorocatechol + NADH + CO2 + H+ (R08112, EC 1.3.1.25). Catalysed by dihydroxycyclohexadiene carboxylate dehydrogenase: YSA_10652.
  4-Fluorobenzoate => 4-Fluorocyclohexadiene-cis,cis-1,2-diol-1-carboxylate. 4-Fluorobenzoate + NADH + H+ + Oxygen <=> 4-Fluorocyclohexadiene-cis,cis-1,2-diol-1-carboxylate + NAD+ (R08110, EC 1.14.12.10). Catalysed by benzoate/toluate 1,2-dioxygenase subunit alpha: YSA_10646; benzoate/toluate 1,2-dioxygenase subunit beta: YSA_10647; benzoate/toluate 1,2-dioxygenase reductase component: YSA_10649.
  4-Fluorocyclohexadiene-cis,cis-1,2-diol-1-carboxylate => 4-Fluorocatechol. 4-Fluorocyclohexadiene-cis,cis-1,2-diol-1-carboxylate + NAD+ <=> 4-Fluorocatechol + NADH + CO2 + H+ (R08113, EC 1.3.1.25). Catalysed by dihydroxycyclohexadiene carboxylate dehydrogenase: YSA_10652.

Name of this pathway: Fluorobenzoate degradation - Pseudomonas putida ND6
KEGG pathway ppi00364
Class: Metabolism > Xenobiotics biodegradation and metabolism
